pairedModel_3B05_Kbase.sbml_B2R09_Kbase (ashi198/FBA_analysis): Reactions with no subsystem (part 1 of 8)
Organism: an organism or community that the file does not name
2043 reactions.

reaction | equation | compartment | EC | gene rule | PMID
succinate dehyrdogenase | FADH2 + Ubiquinone 8 → H plus + FAD + Ubiquinol 8 | cytosol_0 | - | - | -
S Malate acceptor oxidoreductase | H plus + FAD + L Malate ⇌ Oxaloacetate + FADH2 | cytosol_0 | - | - | -
ATP oxaloacetate carboxy lyase transphosphorylatingphosphoenolpyruvate forming | ATP + Oxaloacetate → ADP + CO2 + Phosphoenolpyruvate | cytosol_0 | - | - | -
ATP pyruvate 2 O phosphotransferase | H plus + ADP + Phosphoenolpyruvate → ATP + Pyruvate | cytosol_0 | - | - | -
Pyruvate carbon dioxide ligase ADP forming | ATP + Pyruvate + H2CO3 ⇌ H plus + ADP + Phosphate + Oxaloacetate | cytosol_0 | - | - | -
phosphate oxaloacetate carboxy lyase adding phosphatephosphoenolpyruvate forming | H plus + Phosphate + Oxaloacetate ⇌ H2O + CO2 + Phosphoenolpyruvate | cytosol_0 | - | - | -
2 phospho D glycerate hydro lyase phosphoenolpyruvate forming | 2 Phospho D glycerate ⇌ H2O + Phosphoenolpyruvate | cytosol_0 | - | - | -
phosphoenolpyruvate D arabinose 5 phosphate C 1 carboxyvinyltransferase phosphate hydrolysing 2 carboxy 2 oxoethyl forming | H2O + Phosphoenolpyruvate + D Arabinose5 phosphate → Phosphate + 3 Deoxy D manno octulosonate8 phosphate | cytosol_0 | - | - | -
3 Deoxy D manno octulosonate 8 phosphate 8 phosphohydrolase | H2O + 3 Deoxy D manno octulosonate8 phosphate → Phosphate + KDO | cytosol_0 | - | - | -
CTP 3 deoxy D manno octulosonate cytidylyltransferase | CTP + KDO → PPi + H plus + CMP KDO | cytosol_0 | - | - | -
oxalosuccinate carboxy lyase 2 oxoglutarate forming | H plus + Oxalosuccinate → CO2 + 2 Oxoglutarate | cytosol_0 | - | - | -
R00621 | H plus + TPP + 2 Oxoglutarate → CO2 + 3 Carboxy 1 hydroxypropyl ThPP | cytosol_0 | - | - | -
R03316 | Lipoamide + 3 Carboxy 1 hydroxypropyl ThPP ⇌ TPP + S Succinyldihydrolipoamide | cytosol_0 | - | - | -
pyruvate thiamin diphosphate acetaldehydetransferase decarboxylating | H plus + Pyruvate + TPP → CO2 + 2 Hydroxyethyl ThPP | cytosol_0 | - | - | -
R03270 | Lipoamide + 2 Hydroxyethyl ThPP → TPP + S Acetyldihydrolipoamide | cytosol_0 | - | - | -
S 2 Aceto 2 hydroxybutanoate pyruvate lyase carboxylating | 2 Hydroxyethyl ThPP + 2 Oxobutyrate ⇌ TPP + 2 Aceto 2 hydroxybutanoate | cytosol_0 | - | - | -
GramNegativeBiomass auto biomass | 40.1102 ATP + 0.50987 Glycine + 0.00280616 GSH + 0.179456 L Serine + 0.00280616 CoA + 0.00280616 UDP N acetylglucosamine + 35.5403 H2O + 0.219088 L Glutamate + 0.0761465 L Cysteine + 0.00280616 NAD + 0.00280616 FAD + 0.0145795 dCTP + 0.00280616 TPP + 0.285438 L Lysine + 0.00280616 ACP + DNA replication + 0.00280616 Ubiquinone 8 + 0.200831 L Aspartate + 0.135407 GTP + 0.00280616 Sulfate + 0.00280616 NADP + 0.0841036 CTP + 0.00280616 10 Formyltetrahydrofolate + 0.00280616 Putrescine + 0.00280616 5 Methyltetrahydrofolate + 0.00280616 S Adenosyl L methionine + 0.154519 L Phenylalanine + 0.184355 L Proline + 0.00280616 Pyridoxal phosphate + 0.219088 L Glutamine + 0.200831 L Asparagine + 0.0311453 phosphatidylethanolamine dioctadecanoyl + 0.427934 L Alanine + 0.00280616 Menaquinone 8 + 0.0311453 Phosphatidylglycerol dioctadecanoyl + 0.00280616 2 Demethylmenaquinone 8 + 0.00280616 Ca2 plus + 0.00280616 Cu2 plus + 0.00280616 Tetrahydrofolate + 0.246697 L Arginine + 0.0908319 UTP + 0.375389 L Leucine + 0.0174633 TTP + 0.0145795 dGTP + 0.00280616 K plus + 0.120677 L Tyrosine + 0.127801 L Methionine + 0.00280616 Heme + 0.00280616 Riboflavin + 0.00280616 FMN + 0.241799 L Isoleucine + 0.00280616 Zn2 plus + 0.0174633 dATP + 0.211073 L Threonine + 0.0792636 L Histidine + RNA transcription + 0.00280616 Spermidine + 0.352233 L Valine + 0.00280616 BIOT + Protein biosynthesis + 0.0472019 L Tryptophan + 0.00280616 Mg + 0.00280616 Co2 plus + 0.00280616 Calomide + 0.00280616 fe3 + 0.00280616 Cl + 0.00280616 Fe2 plus + 0.00280616 Siroheme + 0.0250106 Bactoprenyl diphosphate + 0.0250106 Peptidoglycan polymer n subunits + 0.0250106 core oligosaccharide lipid A + 0.00280616 Mn2 plus + 0.0311453 Stearoylcardiolipin B subtilis → 0.484604 PPi + 40 H plus + 40 ADP + 39.9972 Phosphate + 0.00280616 apo ACP + 0.00280616 Cobinamide + 0.00280616 Dimethylbenzimidazole + 0.0250106 Peptidoglycan polymer n 1 subunits + Biomass | cytosol_0 | - | - | -
dihydrolipoylprotein NAD plus oxidoreductase | NAD + Dihydrolipolprotein ⇌ H plus + NADH + Lipoylprotein | cytosol_0 | - | - | -
NIRBD RXNc | 5 H plus + 3 NADH + Nitrite → 2 H2O + 3 NAD + NH3 | cytosol_0 | - | - | -
glycerol NAD plus 2 oxidoreductase | NAD + Glycerol ⇌ H plus + NADH + Glycerone | cytosol_0 | - | - | -
NADH dehydrogenase menaquinone 8 0 protons | H plus + NADH + Menaquinone 8 → NAD + Menaquinol 8 | cytosol_0 | - | - | -
fumarate reductase | Fumarate + Menaquinol 8 ⇌ Succinate + Menaquinone 8 | cytosol_0 | - | - | -
Succinate CoA ligase ADP forming | ATP + CoA + Succinate ⇌ ADP + Phosphate + Succinyl CoA | cytosol_0 | - | - | -
succinyl CoA enzyme N6 dihydrolipoyllysine S succinyltransferase | Succinyl CoA + Dihydrolipoamide ⇌ CoA + S Succinyldihydrolipoamide | cytosol_0 | - | - | -
Succinyl CoA 3 oxoadipate CoA transferase | 5 H plus + Succinyl CoA + 3 Oxoadipate ⇌ Succinate + 3 Oxoadipyl CoA | cytosol_0 | - | - | -
fumarate reductase complex ie FRD involved in anaerobic respiration repressed in aerobic respiration | Ubiquinone 8 + Succinate → Fumarate + Ubiquinol 8 | cytosol_0 | - | - | -
S malate hydro lyase fumarate forming | L Malate ⇌ Fumarate + H2O | cytosol_0 | - | - | -
N6 1 2 dicarboxyethylAMP AMP lyase fumarate forming | Adenylosuccinate ⇌ Fumarate + AMP | cytosol_0 | - | - | -
2 Nomega L argininosuccinate arginine lyase fumarate forming | L Argininosuccinate ⇌ Fumarate + L Arginine | cytosol_0 | - | - | -
L arginine carboxy lyase agmatine forming | H plus + L Arginine → CO2 + Agmatine | cytosol_0 | - | - | -
Agmatine amidinohydrolase | H2O + Agmatine → Putrescine + Urea | cytosol_0 | - | - | -
Allantoate amidinohydrolase | H2O + Allantoate ⇌ Urea + Ureidoglycolate | cytosol_0 | - | - | -
4 Guanidinobutanoate amidinohydrolase | H2O + 4 Guanidinobutanoate ⇌ Urea + GABA | cytosol_0 | - | - | -
Urea amidohydrolase | 2 H plus + H2O + Urea → CO2 + 2 NH3 | cytosol_0 | - | - | -
S ureidoglycolate urea lyase glyoxylate forming | Ureidoglycolate ⇌ Urea + Glyoxalate | cytosol_0 | - | - | -
acetyl CoA glyoxylate C acetyltransferase thioester hydrolysing carboxymethyl forming | Acetyl CoA + H2O + Glyoxalate → H plus + CoA + L Malate | cytosol_0 | - | - | -
D glyceraldehyde 3 phosphate NAD plus oxidoreductase phosphorylating | Phosphate + NAD + Glyceraldehyde3 phosphate ⇌ H plus + NADH + 1 3 Bisphospho D glycerate | cytosol_0 | - | - | -
acetaldehyde NAD plus oxidoreductase CoA acetylating | CoA + NAD + Acetaldehyde ⇌ H plus + Acetyl CoA + NADH | cytosol_0 | - | - | -
Acetyl CoA acetyl CoA C acetyltransferase | 2 Acetyl CoA → CoA + Acetoacetyl CoA | cytosol_0 | - | - | -
S 3 Hydroxybutanoyl CoA NAD plus oxidoreductase | NAD + S 3 Hydroxybutyryl CoA ⇌ H plus + NADH + Acetoacetyl CoA | cytosol_0 | - | - | -
S Lactate NAD plus oxidoreductase | NAD + L Lactate ⇌ H plus + Pyruvate + NADH | cytosol_0 | - | - | -
ATP pyruvate water phosphotransferase | ATP + H2O + Pyruvate → 3 H plus + Phosphate + AMP + Phosphoenolpyruvate | cytosol_0 | - | - | -
dGTP pyruvate 2 O phosphotransferase | Pyruvate + dGTP ⇌ H plus + Phosphoenolpyruvate + dGDP | cytosol_0 | - | - | -
Phosphoenolpyruvate UDP N acetyl D glucosamine 1 carboxyvinyl transferase | UDP N acetylglucosamine + Phosphoenolpyruvate → Phosphate + UDP N acetylglucosamine enolpyruvate | cytosol_0 | - | - | -
UDP N acetylmuramate NADP plus oxidoreductase | NADP + UDP MurNAc ⇌ H plus + NADPH + UDP N acetylglucosamine enolpyruvate | cytosol_0 | - | - | -
ATP riboflavin 5 phosphotransferase | ATP + Riboflavin ⇌ H plus + ADP + FMN | cytosol_0 | - | - | -
ATP FMN adenylyltransferase | ATP + FMN → PPi + FAD | cytosol_0 | - | - | -
FMNH2 NADP plus oxidoreductase | 2 H plus + NADPH + FMN → NADP + FMNH2 | cytosol_0 | - | - | -
rxn46694 | FMNH2 + DMAP ⇌ Phosphate + 3 3 4 5 tetramethyl 7 2S 3S 4R 2 3 4 trihydroxy 5 phosphonatooxypentyl 2 3 dihydro 1H 7H naphtho1 8 fgpteridine 9 118H 10H dione | cytosol_0 | - | - | -
carbonate hydro lyase carbon dioxide forming | H plus + H2CO3 ⇌ H2O + CO2 | cytosol_0 | - | - | -
Lactate NAD plus oxidoreductase | NAD + D Lactate ⇌ H plus + Pyruvate + NADH | cytosol_0 | - | - | -
L Alanine 2 oxoglutarate aminotransferase | 2 Oxoglutarate + L Alanine ⇌ Pyruvate + L Glutamate | cytosol_0 | - | - | -
UTP pyruvate 2 O phosphotransferase | Pyruvate + UTP → H plus + UDP + Phosphoenolpyruvate | cytosol_0 | - | - | -
Phosphoenolpyruvate 3 phosphoshikimate 5 O 1 carboxyvinyl transferase | Phosphoenolpyruvate + 3 phosphoshikimate ⇌ Phosphate + 5 O 1 Carboxyvinyl 3 phosphoshikimate | cytosol_0 | - | - | -
5 O 1 Carboxyvinyl 3 phosphoshikimate phosphate lyase chorismate forming | 5 O 1 Carboxyvinyl 3 phosphoshikimate → Phosphate + Chorismate | cytosol_0 | - | - | -
Chorismate pyruvate lyase amino accepting | L Glutamine + Chorismate → H plus + Pyruvate + L Glutamate + Anthranilate | cytosol_0 | - | - | -
L Alanine glyoxylate aminotransferase | L Alanine + Glyoxalate ⇌ Glycine + Pyruvate | cytosol_0 | - | - | -
L Aspartate 4 semialdehyde hydro lyase adding pyruvate and cyclizing | Pyruvate + L Aspartate4 semialdehyde → H plus + 2 H2O + Dihydrodipicolinate | cytosol_0 | - | - | -
Butanoyl CoA acceptor 2 3 oxidoreductase | H plus + NADH + Crotonyl CoA → NAD + Butyryl CoA | cytosol_0 | - | - | -
butanoyl CoA acetyl CoA C butanoyltransferase | Acetyl CoA + Butyryl CoA ⇌ CoA + 3 Oxohexanoyl CoA | cytosol_0 | - | - | -
S hydroxyhexanoyl CoA NAD plus oxidoreductase | NAD + S Hydroxyhexanoyl CoA ⇌ H plus + NADH + 3 Oxohexanoyl CoA | cytosol_0 | - | - | -
sn Glycerol 3 phosphate acceptor 2 oxidoreductase | H plus + FAD + Glycerol 3 phosphate ⇌ FADH2 + Glycerone phosphate | cytosol_0 | - | - | -
D glyceraldehyde 3 phosphate aldose ketose isomerase | Glyceraldehyde3 phosphate ⇌ Glycerone phosphate | cytosol_0 | - | - | -
Sedoheptulose 1 7 bisphosphate D glyceraldehyde 3 phosphate lyase | Sedoheptulose 1 7 bisphosphate ⇌ Glycerone phosphate + D Erythrose4 phosphate | cytosol_0 | - | - | -
D fructose 1 6 bisphosphate D glyceraldehyde 3 phosphate lyase glycerone phosphate forming | D fructose 1 6 bisphosphate ⇌ Glycerone phosphate + Glyceraldehyde3 phosphate | cytosol_0 | - | - | -
D Fructose 1 phosphate D glyceraldehyde 3 phosphate lyase | D fructose 1 phosphate ⇌ Glycerone phosphate + D Glyceraldehyde | cytosol_0 | - | - | -
glycerone phosphate iminosuccinate alkyltransferase cyclizing | Glycerone phosphate + Iminoaspartate → Phosphate + 2 H2O + Quinolinate | cytosol_0 | - | - | -
Nicotinate nucleotide pyrophosphate phosphoribosyltransferase carboxylating | H plus + PRPP + Quinolinate → PPi + CO2 + Nicotinate ribonucleotide | cytosol_0 | - | - | -
Nicotinate D ribonucleotide phosphohydrolase | H2O + Nicotinate ribonucleotide → Phosphate + Nicotinate D ribonucleoside | cytosol_0 | - | - | -
Nicotinamide D ribonucleotide amidohydrolase | H2O + Nicotinamide ribonucleotide ⇌ NH3 + Nicotinate ribonucleotide | cytosol_0 | - | - | -
ATP nicotinamide nucleotide adenylyltransferase | ATP + Nicotinate ribonucleotide ⇌ PPi + Deamido NAD | cytosol_0 | - | - | -
deamido NAD plus ammonia ligase AMP forming | ATP + NH3 + Deamido NAD → PPi + 2 H plus + AMP + NAD | cytosol_0 | - | - | -
ethanol NAD plus oxidoreductase | NAD + Ethanol ⇌ H plus + NADH + Acetaldehyde | cytosol_0 | - | - | -
dihydronicotinamide adenine dinucleotide coenzyme Q reductase | H plus + NADH + Ubiquinone 8 → NAD + Ubiquinol 8 | cytosol_0 | - | - | -
ATP D ribose 5 phosphate diphosphotransferase | ATP + ribose 5 phosphate ⇌ H plus + PRPP + AMP | cytosol_0 | - | - | -
Isocitrate NADP plus oxidoreductase | NADP + Isocitrate ⇌ H plus + Oxalosuccinate + NADPH | cytosol_0 | - | - | -
Nitrite reductase NADPH | 5 H plus + 3 NADPH + Nitrite → 2 H2O + 3 NADP + NH3 | cytosol_0 | - | - | -
D glyceraldehyde 3 phosphate NADP plus oxidoreductase phosphorylating | H plus + NADPH + 1 3 Bisphospho D glycerate → Phosphate + NADP + Glyceraldehyde3 phosphate | cytosol_0 | - | - | -
sedoheptulose 7 phosphate D glyceraldehyde 3 phosphate glyceronetransferase | Glyceraldehyde3 phosphate + Sedoheptulose7 phosphate ⇌ D Erythrose4 phosphate + D fructose 6 phosphate | cytosol_0 | - | - | -
beta D Glucose 6 phosphate ketol isomerase | beta D Glucose 6 phosphate ⇌ D fructose 6 phosphate | cytosol_0 | - | - | -
D Fructose 6 phosphate D glyceraldehyde 3 phosphate glycolaldehyde transferase | Glyceraldehyde3 phosphate + D fructose 6 phosphate ⇌ D Xylulose5 phosphate + D Erythrose4 phosphate | cytosol_0 | - | - | -
D Ribulose 5 phosphate 3 epimerase | D Ribulose5 phosphate ⇌ D Xylulose5 phosphate | cytosol_0 | - | - | -
Sedoheptulose 7 phosphate D glyceraldehyde 3 phosphate glycolaldehyde transferase | Glyceraldehyde3 phosphate + Sedoheptulose7 phosphate ⇌ D Xylulose5 phosphate + ribose 5 phosphate | cytosol_0 | - | - | -
D ribose 5 phosphate aldose ketose isomerase | ribose 5 phosphate ⇌ D Ribulose5 phosphate | cytosol_0 | - | - | -
D ribulose 5 phosphate formate lyase L 3 4 dihydroxybutan 2 one 4 phosphate forming | D Ribulose5 phosphate → H plus + Formate + 3 4 dihydroxy 2 butanone4 phosphate | cytosol_0 | - | - | -
Formate NAD plus oxidoreductase | NAD + Formate → NADH + CO2 | cytosol_0 | - | - | -
formamidopyrimidine nucleoside triphosphate amidohydrolase | H2O + Formamidopyrimidine nucleoside triphosphate ⇌ H plus + Formate + 2 5 Diaminopyrimidine nucleoside triphosphate | cytosol_0 | - | - | -
S Formylglutathione hydrolase | H2O + S Formylglutathione ⇌ H plus + GSH + Formate | cytosol_0 | - | - | -
glutathione hydrogen peroxide oxidoreductase | 2 GSH + H2O2 → 2 H2O + Oxidized glutathione | cytosol_0 | - | - | -
S hydroxymethylglutathione synthase | GSH + Formaldehyde ⇌ S Hydroxymethylglutathione | cytosol_0 | - | - | -
S hydroxymethylglutathione dehydrogenase | NAD + S Hydroxymethylglutathione ⇌ H plus + NADH + S Formylglutathione | cytosol_0 | - | - | -
ATP D glucose 6 phosphotransferase | ATP + D Glucose ⇌ H plus + ADP + D glucose 6 phosphate | cytosol_0 | - | - | -
ATP NAD plus 2 phosphotransferase | ATP + NAD ⇌ H plus + ADP + NADP | cytosol_0 | - | - | -
3 Hydroxy 2 methylpropanoate NAD plus oxidoreductase | NAD + 3 Hydroxyisobutyrate ⇌ H plus + NADH + 3 Oxo 2 methylpropanoate | cytosol_0 | - | - | -
Dihydrolipoamide NAD plus oxidoreductase | NAD + Dihydrolipoamide ⇌ H plus + NADH + Lipoamide | cytosol_0 | - | - | -
Succinate acceptor oxidoreductase | H plus + FAD + Succinate → Fumarate + FADH2 | cytosol_0 | - | - | -
fumarate reductase | Fumarate + 2 Demethylmenaquinol 8 ⇌ Succinate + 2 Demethylmenaquinone 8 | cytosol_0 | - | - | -
2S 3R 3 hydroxybutane 1 2 3 tricarboxylate pyruvate lyase succinate forming | Methylisocitrate ⇌ Pyruvate + Succinate | cytosol_0 | - | - | -
L Alanine 3 oxopropanoate aminotransferase | 3 Oxopropanoate + L Alanine ⇌ Pyruvate + beta Alanine | cytosol_0 | - | - | -
D Alanine 2 oxoglutarate aminotransferase | 2 Oxoglutarate + D Alanine ⇌ Pyruvate + D Glutamate | cytosol_0 | - | - | -
L Serine pyruvate aminotransferase | L Serine + Pyruvate ⇌ L Alanine + Hydroxypyruvate | cytosol_0 | - | - | -
RXN0 6977c | H2O + L alanylglycine ⇌ Glycine + L Alanine | cytosol_0 | - | - | -
gamma L glutamyl L cysteine glycine ligase ADP forming | ATP + Glycine + gamma Glutamylcysteine → H plus + ADP + Phosphate + GSH | cytosol_0 | - | - | -
glutathione gamma glutamylaminopeptidase | GSH + H2O ⇌ L Glutamate + Cys Gly | cytosol_0 | - | - | -
L glutamate L cysteine gamma ligase ADP forming | ATP + L Glutamate + L Cysteine → H plus + gamma Glutamylcysteine + ADP + Phosphate | cytosol_0 | - | - | -
Glycerol NAD plus oxidoreductase | NAD + Glycerol ⇌ H plus + NADH + D Glyceraldehyde | cytosol_0 | - | - | -
hydrogen sulfide NADP plus oxidoreductase | 3 H2O + 3 NADP + H2S ⇌ 3 H plus + 3 NADPH + Sulfite | cytosol_0 | - | - | -
protein dithiol NADP plus oxidoreductase | NADP + Protein dithiol ⇌ H plus + NADPH + Protein disulfide | cytosol_0 | - | - | -
Ferredoxin NADP plus oxidoreductase | H plus + NADP + Reducedferredoxin → NADPH + Oxidizedferredoxin | cytosol_0 | - | - | -
L glutamate ferredoxin oxidoreductase transaminating | 2 L Glutamate + 2 Oxidizedferredoxin ⇌ 2 H plus + 2 Oxoglutarate + L Glutamine + 2 Reducedferredoxin | cytosol_0 | - | - | -
N2 succinyl L ornithine 2 oxoglutarate 5 aminotransferase | 2 Oxoglutarate + N2 Succinyl L ornithine ⇌ L Glutamate + N Succinyl L glutamate 5 semialdehyde | cytosol_0 | - | - | -
ATP L glutamate 5 phosphotransferase | ATP + L Glutamate → ADP + L Glutamyl 5 phosphate | cytosol_0 | - | - | -
L glutamate 5 semialdehyde NADP plus 5 oxidoreductase phosphorylating | H plus + NADPH + L Glutamyl 5 phosphate → Phosphate + NADP + L Glutamate5 semialdehyde | cytosol_0 | - | - | -
R03314 | L Glutamate5 semialdehyde → H plus + H2O + 1 Pyrroline 5 carboxylate | cytosol_0 | - | - | -
protoheme ferro lyase protoporphyrin forming | Fe2 plus + Protoporphyrin ⇌ 2 H plus + Heme | cytosol_0 | - | - | -
protoheme IX farnesyltransferase | H2O + Heme + Farnesyldiphosphate → PPi + H plus + hemeO | cytosol_0 | - | - | -
ATP CMP phosphotransferase | H plus + ATP + CMP ⇌ ADP + CDP | cytosol_0 | - | - | -
ribonucleoside diphosphate reductase CDP glutaredoxin | CDP + glutaredoxin reduced ⇌ H2O + dCDP + glutaredoxin oxidized | cytosol_0 | - | - | -
ATP dCDP phosphotransferase | ATP + dCDP ⇌ ADP + dCTP | cytosol_0 | - | - | -
dCTP aminohydrolase | H plus + H2O + dCTP → NH3 + dUTP | cytosol_0 | - | - | -
ATP dUDP phosphotransferase | ATP + dUDP ⇌ ADP + dUTP | cytosol_0 | - | - | -
dUTP nucleotidohydrolase | H2O + dUTP → PPi + 2 H plus + dUMP | cytosol_0 | - | - | -
7 methyl trans oct 2 enoyl ACP NAD plus oxidoreductase A specific | H plus + NADH + 7 methyl trans oct 2 enoyl ACP → NAD + 7 methyl octanoyl ACP | cytosol_0 | - | - | -
L lysine carboxy lyase cadaverine forming | H plus + L Lysine → CO2 + Cadaverine | cytosol_0 | - | - | -
ATP dCMP phosphotransferase | H plus + ATP + dCMP ⇌ ADP + dCDP | cytosol_0 | - | - | -
L allo threonine dehydrogenase | NADP + L Allothreonine ⇌ H plus + NADPH + L 2 Amino acetoacetate | cytosol_0 | - | - | -
UDP glucose NAD plus 6 oxidoreductase | H2O + 2 NAD + UDP glucose ⇌ 3 H plus + 2 NADH + UDPglucuronate | cytosol_0 | - | - | -
4 hydroxybenzoate NADPH oxygen oxidoreductase 3 hydroxylating | H plus + NADPH + O2 + 4 Hydroxybenzoate → H2O + NADP + Protocatechuate | cytosol_0 | - | - | -
Protocatechuate oxygen 3 4 oxidoreductase decyclizing | O2 + Protocatechuate → 2 H plus + 3 Carboxy cis cis muconate | cytosol_0 | - | - | -
Lysophospholipase L1 2 acylglycerophosphoethanolamine n C16 1 periplasm | H2O + 1 Acyl sn glycero 3 phosphoethanolamine hexadec 9 enoyl ⇌ H plus + Glycerophosphoethanolamine + hexadecenoate | cytosol_0 | - | - | -
Uroporphyrinogen I carboxy lyase | 4 H plus + UroporphyrinogenI → 4 CO2 + CoproporphyrinogenI | cytosol_0 | - | - | -
1 5 Phosphoribosyl 5 amino 4 imidazolecarboxamide pyrophosphate phosphoribosyltransferase | PPi + H plus + AICAR ⇌ PRPP + 5 Amino 4 imidazolecarboxyamide | cytosol_0 | - | - | -
IMP diphosphate phospho D ribosyltransferase | PRPP + HYXN → PPi + H plus + IMP | cytosol_0 | - | - | -
1 tetradecanoyl sn glycerol 3 phosphate O acyltransferase n C14 0 | H plus + Myristoyl ACP + 1 tetradecanoyl sn glycerol 3 phosphate → ACP + 1 2 ditetradecanoyl sn glycerol 3 phosphate | cytosol_0 | - | - | -
Acyl carrier protein acetyltransferase | CoA + Myristoyl ACP ⇌ Myristoyl CoA + ACP | cytosol_0 | - | - | -
myristoyl CoA acetylCoA C myristoyltransferase | Acetyl CoA + Myristoyl CoA ⇌ CoA + 3 Oxopalmitoyl CoA | cytosol_0 | - | - | -
myristoyl glycerol 3 phosphate O acyltransferase | Myristoyl CoA + Glycerol 3 phosphate → CoA + 1 tetradecanoyl sn glycerol 3 phosphate | cytosol_0 | - | - | -
myristoyl 1 acylglycerol 3 phosphate O acyltransferase | H plus + Myristoyl CoA + 1 tetradecanoyl sn glycerol 3 phosphate → CoA + 1 2 ditetradecanoyl sn glycerol 3 phosphate | cytosol_0 | - | - | -
CDP diacylglycerol synthetase n C14 0 | CTP + 1 2 ditetradecanoyl sn glycerol 3 phosphate → PPi + H plus + CDP 1 2 ditetradecanoylglycerol | cytosol_0 | - | - | -
15 methyl trans hexa dec 2 enoyl ACP NAD plus oxidoreductase A specific | H plus + NADH + 15 methyl trans hexa dec 2 enoyl ACP → NAD + 15 methyl hexa decanoyl ACP | cytosol_0 | - | - | -
Creatinine iminohydrolase | H plus + H2O + Creatinine ⇌ NH3 + N Methylhydantoin | cytosol_0 | - | - | -
2 phenylacetamide amidohydrolase | H plus + H2O + 2 Phenylacetamide ⇌ NH3 + PACT | cytosol_0 | - | - | -
orotidine 5 phosphate carboxy lyase UMP forming | H plus + Orotidylic acid → CO2 + UMP | cytosol_0 | - | - | -
UDPMurAcoyl L Ala D gamma Glu L Lys D Ala D Ala undecaprenyl phosphate phospho N acetylmuramoyl pentapeptide transferase | Undecaprenylphosphate + UDPMurAcoyl L Ala D gamma Glu L Lys D Ala D Ala ⇌ UMP + MurAcoyl L Ala D gamma Glu L Lys D Ala D Ala diphospho undecaprenol | cytosol_0 | - | - | -
Uridine 5 monophosphate phosphohydrolase | H2O + UMP → Phosphate + Uridine | cytosol_0 | - | - | -
ATP UMP phosphotransferase | H plus + ATP + UMP ⇌ ADP + UDP | cytosol_0 | - | - | -
UDP N acetylmuramoyl L alanyl gamma D glutamyl meso 2 6 diaminopimeloyl D alanyl D alanine undecaprenyl phosphate phospho N acetylmuramoyl pentapeptide transferase | Undecaprenylphosphate + UDP N acetylmuramoyl L alanyl D glutamyl 6 carboxy L lysyl D alanyl D alanine ⇌ Undecaprenyl diphospho N acetylmuramoyl L alanyl D glutamyl meso 2 6 diaminopimeloyl D alanyl D alanine + UMP | cytosol_0 | - | - | -
UDP N acetyl D glucosamine undecaprenyl diphospho N acetylmuramoyl L alanyl gamma D glutamyl meso 2 6 diaminopimeloyl D alanyl D alanine 4 beta N acetylglucosaminlytransferase | UDP N acetylglucosamine + Undecaprenyl diphospho N acetylmuramoyl L alanyl D glutamyl meso 2 6 diaminopimeloyl D alanyl D alanine ⇌ UDP + Undecaprenyl diphospho N acetylmuramoyl N acetylglucosamine L ala D glu meso 2 6 diaminopimeloyl D ala D ala | cytosol_0 | - | - | -
Undecaprenyl diphospho N acetylmuramoyl N acetylglucosamine | ATP + Undecaprenyl diphospho N acetylmuramoyl N acetylglucosamine L ala D glu meso 2 6 diaminopimeloyl D ala D ala + NH3 → H plus + ADP + Phosphate + Undecaprenyl diphospho N acetylmuramoyl N acetylglucosamine L alanyl D glutaminyl meso 2 6 diaminopimeloyl D alanyl D alanine | cytosol_0 | - | - | -
L ornithine carboxy lyase putrescine forming | H plus + Ornithine → CO2 + Putrescine | cytosol_0 | - | - | -
S adenosylmethioninamine putrescine 3 aminopropyltransferase | Putrescine + S Adenosylmethioninamine → H plus + 5 Methylthioadenosine + Spermidine | cytosol_0 | - | - | -
Lysophospholipase L2 2 acylglycerophosphotidate n C12 0 | H2O + 2 dodecanoyl sn glycerol 3 phosphate ⇌ 2 H plus + Glycerol 3 phosphate + ddca | cytosol_0 | - | - | -
5 methyltetrahydrofolate NADP plus oxidoreductase | NADP + 5 Methyltetrahydrofolate ⇌ H plus + NADPH + 5 10 Methylenetetrahydrofolate | cytosol_0 | - | - | -
Cytosine aminohydrolase | H plus + H2O + Cytosine → NH3 + Uracil | cytosol_0 | - | - | -
uracil hydro lyase adding D ribose 5 phosphatepseudouridine 5 phosphate forming | Uracil + ribose 5 phosphate → H2O + Pseudouridine 5 phosphate | cytosol_0 | - | - | -
UMP diphosphate phospho alpha D ribosyltransferase | PRPP + Uracil → PPi + H plus + UMP | cytosol_0 | - | - | -
hypoxanthine NAD plus oxidoreductase | HYXN + H2O + NAD ⇌ H plus + NADH + XAN | cytosol_0 | - | - | -
stearyl ACP acyl carrier protein transferase | H plus + CoA + Octodecanoyl ACP ⇌ ACP + strcoa | cytosol_0 | - | - | -
stearoyl 1 acylglycerol 3 phosphate O acyltransferase | H plus + strcoa + 1 octadecanoyl sn glycerol 3 phosphate → CoA + 1 2 dioctadecanoyl sn glycerol 3 phosphate | cytosol_0 | - | - | -
CDP diacylglycerol synthetase n C18 0 | CTP + 1 2 dioctadecanoyl sn glycerol 3 phosphate → PPi + H plus + CDP 1 2 dioctadecanoylglycerol | cytosol_0 | - | - | -
Lysophospholipase L1 2 acylglycerophosphotidate n C12 0 periplasm | H2O + 1 dodecanoyl sn glycerol 3 phosphate ⇌ H plus + Glycerol 3 phosphate + ddca | cytosol_0 | - | - | -
Lysophospholipase L2 2 acylglycerophosphotidate n C18 1 | H2O + 2 octadec 11 enoyl sn glycerol 3 phosphate ⇌ 2 H plus + octadecenoate + Glycerol 3 phosphate | cytosol_0 | - | - | -
6 methyl trans oct 2 enoyl ACP NAD plus oxidoreductase A specific | H plus + NADH + 6 methyl trans oct 2 enoyl ACP → NAD + 6 methyl octanoyl ACP | cytosol_0 | - | - | -
adenosine 3 5 phosphate 5 nucleotidohydrolase | H2O + cAMP ⇌ H plus + AMP | cytosol_0 | - | - | -
hexanoyl acyl carrier protein malonyl acyl carrier protein C acyltransferase decarboxylating | H plus + Malonyl acyl carrierprotein + Hexanoyl ACP → CO2 + ACP + 3 oxooctanoyl acp | cytosol_0 | - | - | -
3R 3 Hydroxyoctanoyl acyl carrier protein NADP plus oxidoreductase | NADP + R 3 Hydroxyoctanoyl acyl carrier protein ⇌ H plus + NADPH + 3 oxooctanoyl acp | cytosol_0 | - | - | -
Phosphatidylserine decarboxylase n C14 0 | 2 H plus + phosphatidylserine ditetradecanoyl → CO2 + phosphatidylethanolamine ditetradecanoyl | cytosol_0 | - | - | -
Lysophospholipase L2 2 acylglycerophosphoethanolamine n C12 0 | H2O + 2 Acyl sn glycero 3 phosphoethanolamine dodecanoyl ⇌ H plus + Glycerophosphoethanolamine + ddca | cytosol_0 | - | - | -
carbamate hydro lyase | 2 H plus + Carbamate → CO2 + NH3 | cytosol_0 | - | - | -
12 methyl trans tetra dec 2 enoyl ACP NAD plus oxidoreductase A specific | H plus + NADH + 12 methyl trans tetra dec 2 enoyl ACP → NAD + 12 methyl tetra decanoyl ACP | cytosol_0 | - | - | -
quinone reductase | H plus + NADH + 2 Demethylmenaquinone 8 → NAD + 2 Demethylmenaquinol 8 | cytosol_0 | - | - | -
Phosphatidylserine decarboxylase n C18 0 | 2 H plus + phosphatidylserine dioctadecanoyl → CO2 + phosphatidylethanolamine dioctadecanoyl | cytosol_0 | - | - | -
ATP AMP phosphotransferase | H plus + ATP + AMP ⇌ 2 ADP | cytosol_0 | - | - | -
Dodecanoyl acyl carrier protein malonyl CoA C acyltransferasedecarboxylating oxoacyl and enoyl reducing | 2 H plus + NADH + 2E Dodecenoyl acp → NAD + Dodecanoyl ACP | cytosol_0 | - | - | -
1 tetradecanoyl sn glycerol 3 phosphate O acyltransferase n C12 0 | H plus + 1 dodecanoyl sn glycerol 3 phosphate + Dodecanoyl ACP → ACP + 1 2 didodecanoyl sn glycerol 3 phosphate | cytosol_0 | - | - | -
acyl acyl carrier protein synthetase n C16 1 | ATP + ACP + hexadecenoate → PPi + 2 H plus + AMP + Hexadecenoyl ACP | cytosol_0 | - | - | -
ATP cobIyrinic acid a c diamide Cobeta adenosyltransferase | H plus + ATP + CobIyrinate diamide → Triphosphate + Adenosyl cobyrinate diamide | cytosol_0 | - | - | -
adenylate kinase Inorganic triphosphate | AMP + Triphosphate ⇌ PPi + ADP | cytosol_0 | - | - | -
polyphosphate kinase | PPi + H plus + ATP ⇌ ADP + Triphosphate | cytosol_0 | - | - | -
rxn42230 | 2 ATP + Reduced Flavoproteins + 2 CbiII ⇌ 3 H plus + 2 Triphosphate + 2 Adenosyl cobinamide + Oxidized Flavoproteins | cytosol_0 | - | - | -
Lysophospholipase L1 2 acylglycerophosphotidate n C18 1 periplasm | H2O + 1 octadec 11 enoyl sn glycerol 3 phosphate ⇌ 2 H plus + octadecenoate + Glycerol 3 phosphate | cytosol_0 | - | - | -
Lysophospholipase L1 2 acylglycerophosphoethanolamine n C18 1 periplasm | H2O + L 2 Lysophosphatidylethanolamine ⇌ H plus + octadecenoate + Glycerophosphoethanolamine | cytosol_0 | - | - | -
NAD dependent threonine 4 phosphate dehydrogenase | NAD + 4 Phosphonooxy threonine ⇌ H plus + NADH + 2 Amino 3 oxo 4 phosphonooxybutyrate | cytosol_0 | - | - | -
2S 3S 3 hydroxy 2 methylbutanoyl CoA NAD plus oxidoreductase | NAD + 2 methyl 3 hydroxy butyryl CoA ⇌ H plus + NADH + 2 Methylacetoacetyl CoA | cytosol_0 | - | - | -
sn Glycerol 3 phosphate NADP plus 2 oxidoreductase | NADP + Glycerol 3 phosphate ⇌ H plus + NADPH + Glycerone phosphate | cytosol_0 | - | - | -
Lysophospholipase L2 2 acylglycerophosphoethanolamine n C16 0 | H2O + 2 Acyl sn glycero 3 phosphoethanolamine n C16 0 ⇌ H plus + Glycerophosphoethanolamine + Palmitate | cytosol_0 | - | - | -
3 Hydroxyoctodecanoyl ACP NADP plus oxidoreductase | H plus + NADPH + 3 Oxooctodecanoyl ACP ⇌ NADP + 3 Hydroxyoctodecanoyl ACP | cytosol_0 | - | - | -
trans Octodec 2 enoyl ACP hydro lyase | 3 Hydroxyoctodecanoyl ACP ⇌ H2O + trans Octodec 2 enoyl ACP | cytosol_0 | - | - | -
vanillate oxygen oxidoreductase demethylating | H plus + NADH + O2 + Vanillate → H2O + NAD + Protocatechuate + Formaldehyde | cytosol_0 | - | - | -
L Histidinol NAD plus oxidoreductase | NAD + L Histidinol ⇌ H plus + NADH + L Histidinal | cytosol_0 | - | - | -
Lysophospholipase L1 2 acylglycerophosphoglycerol n C16 1 periplasm | H2O + 1 Acyl sn glycero 3 phosphoglycerol hexadec 9 enoyl ⇌ H plus + hexadecenoate + Glycerophosphoglycerol | cytosol_0 | - | - | -
Lysophospholipase L2 2 acylglycerophosphoglycerol n C12 0 | H2O + 2 Acyl sn glycero 3 phosphoglycerol dodecanoyl ⇌ H plus + ddca + Glycerophosphoglycerol | cytosol_0 | - | - | -
Lysophospholipase L1 2 acylglycerophosphotidate n C16 0 periplasm | H2O + 1 hexadecanoyl sn glycerol 3 phosphate ⇌ 2 H plus + Glycerol 3 phosphate + Palmitate | cytosol_0 | - | - | -
glycerol 3 phosphate acyltransferase C18 0 | H plus + Glycerol 3 phosphate + Octadecanoyl ACP → ACP + 1 octadecanoyl sn glycerol 3 phosphate | cytosol_0 | - | - | -
Acyl carrier protein acetyltransferase | H plus + CoA + hexadecanoyl acp ⇌ ACP + Palmitoyl CoA | cytosol_0 | - | - | -
glycerol 3 phosphate acyl coa acyltransferase 16 0 | H plus + Glycerol 3 phosphate + Palmitoyl CoA → CoA + 1 hexadecanoyl sn glycerol 3 phosphate | cytosol_0 | - | - | -
1 hexadecanoyl sn glycerol 3 phosphate O acyltransferase n C16 0 | H plus + 1 hexadecanoyl sn glycerol 3 phosphate + Palmitoyl ACP → ACP + 1 2 dihexadecanoyl sn glycerol 3 phosphate | cytosol_0 | - | - | -
palmitate acyl carrier protein ligase | ATP + ACP + Palmitate → PPi + 2 H plus + AMP + Palmitoyl ACP | cytosol_0 | - | - | -
8 methyl trans dec 2 enoyl ACP NAD plus oxidoreductase A specific | H plus + NADH + 8 methyl trans dec 2 enoyl ACP → NAD + 8 methyl decanoyl ACP | cytosol_0 | - | - | -
R05614 | S Adenosyl L methionine + 2 Octaprenyl 3 methyl 5 hydroxy 6 methoxy 1 4 benzoquinone ⇌ H plus + Ubiquinone 8 + S Adenosyl homocysteine | cytosol_0 | - | - | -
S Adenosyl L homocysteine homocysteinylribohydrolase | H2O + S Adenosyl homocysteine ⇌ S Ribosylhomocysteine + Adenine | cytosol_0 | - | - | -
Methylthioadenosine methylthioribohydrolase | H2O + 5 Methylthioadenosine ⇌ Adenine + 5 Methylthio D ribose | cytosol_0 | - | - | -
AMP diphosphate phospho D ribosyltransferase | PRPP + Adenine → PPi + H plus + AMP | cytosol_0 | - | - | -
Glycerate NAD plus oxidoreductase | NAD + Glycerate ⇌ H plus + NADH + Tartronate semialdehyde | cytosol_0 | - | - | -
14 methyl trans pentadec 2 enoyl ACP NAD plus oxidoreductase A specific | H plus + NADH + 14 methyl trans pentadec 2 enoyl ACP → NAD + 14 methyl pentadecanoyl ACP | cytosol_0 | - | - | -
13 methyl trans tetra dec 2 enoyl ACP NAD plus oxidoreductase A specific | H plus + NADH + 13 methyl trans tetra dec 2 enoyl ACP → NAD + 13 methyl tetra decanoyl ACP | cytosol_0 | - | - | -
Lysophospholipase L2 2 acylglycerophosphotidate n C18 0 | H2O + 2 octadecanoyl sn glycerol 3 phosphate ⇌ 2 H plus + Glycerol 3 phosphate + ocdca | cytosol_0 | - | - | -
2 5 Dihydro 5 oxofuran 2 acetate lyase decyclizing | Muconolactone ⇌ H plus + cis cis Muconate | cytosol_0 | - | - | -
S dihydroorotate amidohydrolase | H2O + S Dihydroorotate ⇌ H plus + N Carbamoyl L aspartate | cytosol_0 | - | - | -
L Homoserine NAD plus oxidoreductase | NAD + L Homoserine ⇌ H plus + NADH + L Aspartate4 semialdehyde | cytosol_0 | - | - | -
L Aspartate 4 semialdehyde NADP plus oxidoreductase phosphorylating | H plus + NADPH + 4 Phospho L aspartate → Phosphate + NADP + L Aspartate4 semialdehyde | cytosol_0 | - | - | -
L homoserine NADP plus oxidoreductase | NADP + L Homoserine ⇌ H plus + NADPH + L Aspartate4 semialdehyde | cytosol_0 | - | - | -
Lysophospholipase L2 2 acylglycerophosphoethanolamine n C18 1 | H2O + 2 Acyl sn glycero 3 phosphoethanolamine octadec 11 enoyl ⇌ H plus + octadecenoate + Glycerophosphoethanolamine | cytosol_0 | - | - | -
myo Inositol NAD plus 2 oxidoreductase | NAD + L Inositol ⇌ H plus + NADH + 2 Inosose | cytosol_0 | - | - | -
10 methyl trans undec 2 enoyl ACP NAD plus oxidoreductase A specific | H plus + NADH + 10 methyl trans undec 2 enoyl ACP → NAD + 10 methyl undecanoyl ACP | cytosol_0 | - | - | -
6 methyl trans hept 2 enoyl ACP NAD plus oxidoreductase A specific | H plus + NADH + 6 methyl trans hept 2 enoyl ACP → NAD + 6 methyl heptanoyl ACP | cytosol_0 | - | - | -
5 Dehydro 4 deoxy D glucarate hydro lyase decarboxylating | H plus + 5 Dehydro 4 deoxy D glucarate → H2O + CO2 + 2 5 Dioxopentanoate | cytosol_0 | - | - | -
2 5 dioxopentanoate NADP plus 5 oxidoreductase | H2O + NADP + 2 5 Dioxopentanoate → 2 H plus + 2 Oxoglutarate + NADPH | cytosol_0 | - | - | -
5 Amino 2 oxopentanoate 2 oxoglutarate aminotransferase | 2 Oxoglutarate + L histidinol phosphate ⇌ L Glutamate + imidazole acetol phosphate | cytosol_0 | - | - | -
10 Formyltetrahydrofolate L glutamate ligase ADP forming | ATP + L Glutamate + 10 Formyltetrahydrofolate → H plus + ADP + Phosphate + 10 Formyl THF L glutamate | cytosol_0 | - | - | -
S Adenosyl L methionine uroporphyrin III C methyltransferase | NAD + Precorrin 2 ⇌ 2 H plus + NADH + Sirohydrochlorin | cytosol_0 | - | - | -
L threonine O 3 phosphate carboxy lyase | H plus + L Threonine phosphate → CO2 + R 1 Aminopropan 2 yl phosphate | cytosol_0 | - | - | -
adenosylcobyric acid R 1 aminopropan 2 yl phosphate ligase | ATP + R 1 Aminopropan 2 yl phosphate + Adenosylcobyric acid → H plus + ADP + Phosphate + Adenosyl cobinamide phosphate | cytosol_0 | - | - | -
Lysophospholipase L2 2 acylglycerophosphoethanolamine n C14 0 | H2O + 2 Acyl sn glycero 3 phosphoethanolamine tetradecanoyl ⇌ H plus + Glycerophosphoethanolamine + Myristic acid | cytosol_0 | - | - | -
Guanylate kinase | H plus + GMP + dATP ⇌ GDP + dADP | cytosol_0 | - | - | -
ribonucleoside diphosphate reductase ADP glutaredoxin | ADP + glutaredoxin reduced ⇌ H2O + dADP + glutaredoxin oxidized | cytosol_0 | - | - | -
ATP dAMP phosphotransferase | H plus + ATP + dAMP ⇌ ADP + dADP | cytosol_0 | - | - | -
dATP pyruvate 2 O phosphotransferase | Pyruvate + dATP ⇌ H plus + Phosphoenolpyruvate + dADP | cytosol_0 | - | - | -
Phosphoenolpyruvate D erythrose 4 phosphate C 1 carboxyvinyltransferase phosphate hydrolysing 2 carboxy 2 oxoethyl forming | H2O + Phosphoenolpyruvate + D Erythrose4 phosphate → Phosphate + DAHP | cytosol_0 | - | - | -
2 Dehydro 3 deoxy D arabino heptonate 7 phosphate phosphate lyase cyclyzing | DAHP → Phosphate + 5 Dehydroquinate | cytosol_0 | - | - | -
3 Dehydroquinate hydro lyase | 5 Dehydroquinate → H2O + 3 Dehydroshikimate | cytosol_0 | - | - | -
Shikimate NADP plus 3 oxidoreductase | NADP + Shikimate ⇌ H plus + NADPH + 3 Dehydroshikimate | cytosol_0 | - | - | -
Mevalonate NADP plus oxidoreductase CoA acylating | 2 H plus + 2 NADPH + HMG CoA → CoA + 2 NADP + Mevalonic acid | cytosol_0 | - | - | -
ATP R mevalonate 5 phosphotransferase | ATP + Mevalonic acid → H plus + ADP + 5 phosphomevalonate | cytosol_0 | - | - | -
2 3 Dihydroxy 3 methylpentanoate NADP plus oxidoreductase isomerizing | NADP + 2 3 Dihydroxy 3 methylvalerate ⇌ H plus + NADPH + R 3 Hydroxy 3 methyl 2 oxopentanoate | cytosol_0 | - | - | -
isohexadecanoyl phosphatidylserine decarboxylase | 2 H plus + Diisohexadecanoylphosphatidylserine → CO2 + Diisohexadecanoylphosphatidylethanolamine | cytosol_0 | - | - | -
Lysophospholipase L2 2 acylglycerophosphoethanolamine n C18 0 | H2O + 2 Acyl sn glycero 3 phosphoethanolamine n C18 0 ⇌ H plus + Glycerophosphoethanolamine + ocdca | cytosol_0 | - | - | -
Decanoyl acyl carrier protein malonyl CoA C acyltransferasedecarboxylating oxoacyl and enoyl reducing | 2 H plus + NADH + 2E Decenoyl acp → NAD + Decanoyl ACP | cytosol_0 | - | - | -
Decanoyl acyl carrier protein malonyl acyl carrier protein C acyltransferase decarboxylating | Malonyl acyl carrierprotein + Decanoyl ACP → CO2 + ACP + 3 oxododecanoyl acp | cytosol_0 | - | - | -
3R 3 Hydroxydodecanoyl acyl carrier protein NADP plus oxidoreductase | NADP + D 3 Hydroxydodecanoyl acp ⇌ NADPH + 3 oxododecanoyl acp | cytosol_0 | - | - | -
RXN 5741c | ATP + ACP + octanoate → PPi + H plus + AMP + Octanoyl ACP | cytosol_0 | - | - | -
5 demethylubiquinone 8 methyltransferase | S Adenosyl L methionine + 2 Octaprenyl 3 methyl 5 hydroxy 6 methoxy 1 4 benzoquinol ⇌ H plus + Ubiquinol 8 + S Adenosyl homocysteine | cytosol_0 | - | - | -
S adenosyl L methionine uroporphyrinogen III C methyltransferase | S Adenosyl L methionine + UroporphyrinogenIII ⇌ H plus + S Adenosyl homocysteine + Precorrin 1 | cytosol_0 | - | - | -
2 OCTAPRENYL METHOXY BENZOQ METH RXNc | S Adenosyl L methionine + 2 Octaprenyl 6 methoxy 1 4 benzoquinol ⇌ H plus + S Adenosyl homocysteine + 2 Octaprenyl3 methyl 6 methoxy 1 4 benzoquinol | cytosol_0 | - | - | -
S adenosyl L methionine precorrin 1 C methyltransferase | S Adenosyl L methionine + Precorrin 1 ⇌ S Adenosyl homocysteine + Precorrin 2 | cytosol_0 | - | - | -
S adenosyl L methionine 3 all trans octaprenylbenzene 1 2 diol 2 O methyltransferase | S Adenosyl L methionine + 2 Octaprenyl 6 hydroxyphenol ⇌ H plus + S Adenosyl homocysteine + 2 Octaprenyl 6 methoxyphenol | cytosol_0 | - | - | -
rxn41452 | S Adenosyl L methionine + Malonyl acyl carrierprotein ⇌ S Adenosyl homocysteine + Malonyl acp methyl ester | cytosol_0 | - | - | -
S Adenosyl L homocysteine hydrolase | H2O + S Adenosyl homocysteine → Homocysteine + Adenosine | cytosol_0 | - | - | -
5 Methyltetrahydropteroyltri L glutamate L homocysteine S methyltransferase | Homocysteine + 5 Methyltetrahydropteroyltri L glutamate ⇌ Tetrahydropteroyltri L glutamate + L Methionine | cytosol_0 | - | - | -
ATP L methionine S adenosyltransferase | ATP + H2O + L Methionine → PPi + H plus + Phosphate + S Adenosyl L methionine | cytosol_0 | - | - | -